Pathway: Phenylalanine metabolism - Colwellia sp. Arc7-D
KEGG pathway cola00360
Organism: Colwellia sp. Arc7-D (Prokaryotes > Bacteria > other Gammaproteobacteria > Colwellia)
Genes are placed on KEGG's reference pathway by orthology. The organism may not use every step.
Only part of this genome's gene assignments is listed here.
Class: Metabolism > Amino acid metabolism

Reactions
2-Hydroxy-2,4-pentadienoate => 4-Hydroxy-2-oxopentanoate. 2-Hydroxy-2,4-pentadienoate + H2O <=> 4-Hydroxy-2-oxopentanoate (R02601, EC 4.2.1.80). Catalysed by 2-keto-4-pentenoate hydratase: DBO93_02810.
Phenylpyruvate <=> L-Phenylalanine. L-Phenylalanine + 2-Oxoglutarate <=> Phenylpyruvate + L-Glutamate (R00694, EC 2.6.1.1). Catalysed by aspartate aminotransferase: DBO93_00750, DBO93_18085.
Phenylpyruvate => 2-Hydroxyphenylacetate. Phenylpyruvate + Oxygen <=> 2-Hydroxyphenylacetate + CO2 (R01372, EC 1.13.11.27). Catalysed by 4-hydroxyphenylpyruvate dioxygenase: hppD (DBO93_04045).
L-Phenylalanine => 2-Phenylacetamide. L-Phenylalanine + Oxygen <=> 2-Phenylacetamide + CO2 (R00698, EC 1.11.1.21). Catalysed by catalase-peroxidase: katG (DBO93_05700), katG (DBO93_18365).
